Histidine metabolism in Slackia piriformis YIT 12062
Subsystem of EMBL GEMs Slackia piriformis YIT 12062, a genome-scale metabolic model of Slackia piriformis YIT 12062. It holds 10 reactions and 11 genes.
The model file names no subsystems; reactions are grouped by the subsystem or pathway that their identifiers have in BiGG, VMH, KEGG or MetaCyc, so a group may be only a fragment of its pathway.

1. Phosphoribosylpyrophosphate synthetase (PRPPS), EC 2.7.6.1
   ATP + Alpha-D-Ribose 5-phosphate ⇌ AMP + H+ + 5-Phospho-alpha-D-ribose 1-diphosphate  (cytosol)
   Genes: HMPREF9451_RS07010

2. ATP phosphoribosyltransferase (ATPPRT), EC 2.4.2.17
   ATP + 5-Phospho-alpha-D-ribose 1-diphosphate → Diphosphate + 1-(5-Phosphoribosyl)-ATP  (cytosol)
   Genes: WP_040625962.1

3. Phosphoribosyl-ATP pyrophosphatase (PRATPP), EC 3.6.1.31
   H2O + 1-(5-Phosphoribosyl)-ATP → H+ + Diphosphate + 1-(5-Phosphoribosyl)-AMP  (cytosol)
   Genes: hisI

4. Phosphoribosyl-AMP cyclohydrolase (PRAMPC), EC 3.5.4.19
   H2O + 1-(5-Phosphoribosyl)-AMP → 1-(5-Phosphoribosyl)-5-[(5-phosphoribosylamino)methylideneamino]imidazole-4-carboxamide  (cytosol)
   Genes: hisI

5. 1-(5-phosphoribosyl)-5-[(5-phosphoribosylamino)methylideneamino)imidazole-4-carboxamide isomerase (PRMICI), EC 5.3.1.16
   1-(5-Phosphoribosyl)-5-[(5-phosphoribosylamino)methylideneamino]imidazole-4-carboxamide ⇌ 5-[(5-phospho-1-deoxyribulos-1-ylamino)methylideneamino]-1-(5-phosphoribosyl)imidazole-4-carboxamide  (cytosol)
   Genes: HMPREF9451_RS02250

6. Imidazole-glycerol-3-phosphate synthase (IG3PS), EC 4.1.3.-
   L-Glutamine + 5-[(5-phospho-1-deoxyribulos-1-ylamino)methylideneamino]-1-(5-phosphoribosyl)imidazole-4-carboxamide → 5-Amino-1-(5-Phospho-D-ribosyl)imidazole-4-carboxamide + D-erythro-1-(Imidazol-4-yl)glycerol 3-phosphate + L-Glutamate + H+  (cytosol)
   Genes: hisF or (hisH and hisF)

7. Imidazoleglycerol-phosphate dehydratase (IGPDH), EC 4.2.1.19
   D-erythro-1-(Imidazol-4-yl)glycerol 3-phosphate → H2O + 3-(Imidazol-4-yl)-2-oxopropyl phosphate  (cytosol)
   Genes: hisB

8. Histidinol-phosphate transaminase (HSTPT), EC 2.6.1.9
   L-Glutamate + 3-(Imidazol-4-yl)-2-oxopropyl phosphate → 2-Oxoglutarate + L-Histidinol phosphate  (cytosol)
   Genes: hisC or WP_083851812.1

9. Histidinol-phosphatase (HISTP), EC 3.1.3.15
   H2O + L-Histidinol phosphate → L-Histidinol + Phosphate  (cytosol)
   Genes: hisB or WP_009138679.1

10. Histidinol dehydrogenase (HISTD), EC 1.1.1.23
   H2O + L-Histidinol + 2 NAD+ → 3 H+ + L-Histidine + 2 NADH  (cytosol)
   Genes: hisD

Genes: WP_040625962.1, hisD, hisB, WP_009138679.1, hisC, WP_083851812.1, hisF, hisH, hisI, HMPREF9451_RS02250, HMPREF9451_RS07010